aerobic respiration III (alternative oxidase pathway) in Thalassiosira pseudonana
Subsystem of phaeogem Thalassiosira pseudonana, a genome-scale metabolic model of Thalassiosira pseudonana. It holds 3 reactions and 36 genes.

1. nadh-ubiquinone oxidoreductase (NADH-DEHYDROG-A-RXN)
   NADH [cytosol] + a ubiquinone [cytosol] + 5 H+ [cytosol] <-> 4 H+ [extracellular] + NAD+ [cytosol] + a ubiquinol [cytosol]
   Genes: (THAPSDRAFT_38261) or (THAPSDRAFT_26002) or (THAPSDRAFT_38602) or (THAPSDRAFT_34357) or (THAPSDRAFT_264905) or (THAPSDRAFT_735) or (THAPSDRAFT_8838) or (THAPSDRAFT_34739) or (THAPSDRAFT_31932) or (THAPSDRAFT_25246) or (THAPSDRAFT_4452) or (THAPSDRAFT_29850) or (THAPSDRAFT_38312 and THAPSDRAFT_6361) or (THAPSDRAFT_25692) or (THAPS_35642) or (THAPSDRAFT_36673) or (THAPSDRAFT_24132) or (THAPSDRAFT_2454) or (THAPS_6704) or (THAPSDRAFT_687) or (THAPSDRAFT_23249) or (THAPSDRAFT_21599) or (THAPSDRAFT_24653) or (THAPSDRAFT_264347) or (THAPSDRAFT_1833) or (THAPSDRAFT_18846)

2. cyanide-insensitive oxidase (RXN-6883)
   2 a ubiquinol + dioxygen -> 2 a ubiquinone + 2 H2O  (cytosol)
   Genes: (THAPSDRAFT_270367) or (THAPSDRAFT_25462) or (THAPSDRAFT_42992 and THAPSDRAFT_38428)

3. succinate dehydrogenase flavoprotein subunit (SUCCINATE-DEHYDROGENASE-UBIQUINONE-RXN)
   a ubiquinone + succinate -> a ubiquinol + fumarate  (cytosol)
   Genes: (THAPSDRAFT_32945) or (THAPSDRAFT_9849) or (THAPSDRAFT_42475) or (THAPSDRAFT_270145) or (THAPSDRAFT_269017)

Genes: THAPSDRAFT_38261, THAPSDRAFT_26002, THAPSDRAFT_38602, THAPSDRAFT_34357, THAPSDRAFT_264905, THAPSDRAFT_735, THAPSDRAFT_8838, THAPSDRAFT_34739, THAPSDRAFT_31932, THAPSDRAFT_25246, THAPSDRAFT_4452, THAPSDRAFT_29850, THAPSDRAFT_38312, THAPSDRAFT_6361, THAPSDRAFT_25692, THAPS_35642, THAPSDRAFT_36673, THAPSDRAFT_24132, THAPSDRAFT_2454, THAPS_6704, THAPSDRAFT_687, THAPSDRAFT_23249, THAPSDRAFT_21599, THAPSDRAFT_24653, THAPSDRAFT_264347, THAPSDRAFT_1833, THAPSDRAFT_18846, THAPSDRAFT_270367, THAPSDRAFT_25462, THAPSDRAFT_42992, THAPSDRAFT_38428, THAPSDRAFT_32945, THAPSDRAFT_9849, THAPSDRAFT_42475, THAPSDRAFT_270145, THAPSDRAFT_269017